One subsystem of pair10_40-400REF (csiro/PLUM), a genome-scale metabolic model of Pseudomonas aeruginosa PAO1: 5 reactions.
The model file names no subsystems; reactions are grouped by the subsystem or pathway that their identifiers have in BiGG, VMH, KEGG or MetaCyc, so a group may be only a fragment of its pathway.

1. Mannose inositol phosphorylceramide synthase  ceramide 3  26C   yeast specific
   GDP-D-mannose + 0.01 Inositol phosphorylceramide ceramide 3 26C yeast specific C5000H9900N100O1300P100 -> GDP C10H12N5O11P2 + 0.01 Mannose inositol phosphorylceramide ceramide 3 26C C5600H10900N100O1800P100 + H+  (cytosol)

2. Inositol phosphorylceramide synthase  ceramide 3  24C   yeast specific
   Ceramide 3 Phytosphingosinen C240OH C42H85NO5 + 0.01 Phosphatidyl 1D myo inositol yeast specific C4140H7644O1300P100 -> 0.01 1 2 Diacylglycerol yeast specific C3540H6644O500 + 0.01 Inositol phosphorylceramide ceramide 3 24C yeast specific C4800H9500N100O1300P100  (cytosol)

3. Glucosylceramidase
   Glucocerebroside (homo sapiens) + H2O -> Ceramide (homo sapiens) + D-Glucose  (cytosol)

4. Ceramide 1 synthase  24C
   Sphinganine C18H40NO2 + Tetracosanoyl CoA n C240CoA C45H78N7O17P3S -> Ceramide 1 Sphinganinen C240 C42H85NO3 + CoA + H+  (cytosol)

5. Ceramide glucosyltransferase, EC 2.4.1.80
   N-acylsphingosine + UDPglucose -> D-glucosyl-N-acylsphingosine + H+ + UDP  (cytosol)

Subsystem: Sphingolipid metabolism